One subsystem of AGORA2 Campylobacter coli H56, a genome-scale metabolic model of Campylobacter coli H56, version 2.01: 10 reactions and 13 genes.

1. Alanine Racemase, EC 5.1.1.1
   L-alanine <-> D-alanine  (cytosol)
   Genes: 887312.3.981.peg

2. D-alanine--D-alanine ligase (EC 6.3.2.4)
   2 D-alanine + ATP -> ADP + D-Alanyl-D-alanine + H+ + phosphate  (cytosol)

3. N-Acetyl-L-Aspartate Amidohydrolase, EC 3.5.1.15
   N-acetyl-L-aspartate(2-) + H2O -> Acetate + L-aspartate  (cytosol)
   Genes: CCO96_RS04710

4. Argininosuccinate Synthase, EC 6.3.4.5
   L-aspartate + ATP + L-citrulline -> AMP + N(omega)-(L-Arginino)succinate + H+ + Diphosphate  (cytosol)
   Genes: 887312.3.592_23.peg

5. Argininosuccinate Lyase, EC 4.3.2.1
   N(omega)-(L-Arginino)succinate <-> L-arginine + Fumarate  (cytosol)
   Genes: 887312.3.1006_26.peg or 887312.3.1298_25.peg or 887312.3.805_25.peg

6. L Aspartate ammonia ligase ADP forming
   L-aspartate + ATP + Ammonium <-> ADP + L-asparagine + H+ + phosphate  (cytosol)
   Genes: WP_002778292.1

7. L-Asparagine:hydroxylamine gamma-aspartyltransferase
   L-asparagine + H+ + Hydroxylamine <-> L-Aspartylhydroxamate + Ammonium  (cytosol)
   Genes: FOC43_RS07080 [WP_002779421.1]

8. L-Asparagine Amidohydrolase / Cyanoamino Acid Metabolism / Nitrogen Metabolism Ec:3.5.1.1 Ec:3.5.1.38
   L-asparagine + H2O -> L-aspartate + Ammonium  (cytosol)
   Genes: 887312.3.1292_15.peg

9. L-aspartase, EC 4.3.1.1
   L-aspartate -> Fumarate + Ammonium  (cytosol)
   Genes: aspA [WP_002778788.1] or CCO96_RS02960

10. Aspartate Transaminase, EC 2.6.1.1
   2-Oxoglutarate + L-aspartate <-> L-glutamate + Oxaloacetate  (cytosol)
   Genes: 887312.3.1083.peg or 887312.3.957.peg

Subsystem: Alanine and aspartate metabolism